Reactions with no subsystem in an organism or community that the file does not name
Subsystem of target_model_Cluster24_t1pks (kaist-sbml/gem), a genome-scale metabolic model of an organism or community that the file does not name. It holds 27 reactions and 45 genes.

1. Cluster01_t1pks_nrps
   2 ATP + D-4-hydroxyphenylglycine zwitterion + L-Threonine + Malonyl-CoA -> Cluster01_t1pks_nrps + Bicarbonate + 2 H2O + 2 AMP + Coenzyme A + 2 Diphosphate  (cytoplasm)
   Genes: XNR_RS00095 and XNR_RS00155 and XNR_RS00120 and XNR_RS00080 and XNR_RS00110 and XNR_RS00105 and XNR_RS00115

2. Transport_Cluster01_t1pks_nrps
   Cluster01_t1pks_nrps [cytoplasm] -> Cluster01_t1pks_nrps [extracellular]

3. Ex_Cluster01_t1pks_nrps
   Cluster01_t1pks_nrps + Cluster01 t1pks nrps e ->  (extracellular)

4. Cluster02_nrps_t1pks
   ATP + Ornithine + H+ + Malonyl-CoA + Nicotinamide adenine dinucleotide phosphate - reduced -> Nicotinamide adenine dinucleotide phosphate + 2 H2O + Cluster02_nrps_t1pks + Bicarbonate + AMP + Coenzyme A + Diphosphate  (cytoplasm)
   Genes: XNR_RS00980 and XNR_RS01005 and XNR_RS00995

5. Transport_Cluster02_nrps_t1pks
   Cluster02_nrps_t1pks [cytoplasm] -> Cluster02_nrps_t1pks [extracellular]

6. Ex_Cluster02_nrps_t1pks
   Cluster02_nrps_t1pks + Cluster02 nrps t1pks e ->  (extracellular)

7. Cluster07_nrps
   L-Arginine + 6 ATP + L-Phenylalanine + 2 L-Threonine + L-Tryptophan + L-Valine -> Cluster07_nrps + 6 Diphosphate + 6 H2O + 6 AMP  (cytoplasm)
   Genes: XNR_RS04905 and XNR_RS04960 and XNR_RS04870 and XNR_RS04880 and XNR_RS04815

8. Transport_Cluster07_nrps
   Cluster07_nrps [cytoplasm] -> Cluster07_nrps [extracellular]

9. Ex_Cluster07_nrps
   Cluster07_nrps + Cluster07 nrps e ->  (extracellular)

10. Cluster14_nrps
   3 ATP + 2 L-Lysine + Ornithine -> 3 Diphosphate + 3 H2O + Cluster14_nrps + 3 AMP  (cytoplasm)
   Genes: XNR_RS15590

11. Transport_Cluster14_nrps
   Cluster14_nrps [cytoplasm] -> Cluster14_nrps [extracellular]

12. Ex_Cluster14_nrps
   Cluster14_nrps + Cluster14 nrps e ->  (extracellular)

13. Cluster15_nrps
   18 ATP + 3 L-Alanine + L-Phenylalanine + L-Serine + 4 L-Tryptophan + 7 L-Valine + Ornithine + L-Threonine -> 18 H2O + 18 AMP + Cluster15_nrps + 18 Diphosphate  (cytoplasm)
   Genes: XNR_RS17100 and XNR_RS17095 and XNR_RS17110 and XNR_RS17105

14. Transport_Cluster15_nrps
   Cluster15_nrps [cytoplasm] -> Cluster15_nrps [extracellular]

15. Ex_Cluster15_nrps
   Cluster15_nrps + Cluster15 nrps e ->  (extracellular)

16. Cluster16_nrps
   H+ + Nicotinamide adenine dinucleotide phosphate - reduced + L-Aspartate -> Cluster16_nrps + Nicotinamide adenine dinucleotide phosphate  (cytoplasm)
   Genes: XNR_RS19570

17. Transport_Cluster16_nrps
   Cluster16_nrps [cytoplasm] -> Cluster16_nrps [extracellular]

18. Ex_Cluster16_nrps
   Cluster16_nrps + Cluster16 nrps e ->  (extracellular)

19. Cluster22_t1pks
   ATP + 4 (S)-Methylmalonyl-CoA + Quinoxaline-2-carboxylic acid + 22 H+ + 17 Malonyl-CoA + 22 Nicotinamide adenine dinucleotide phosphate - reduced -> Diphosphate + 21 Bicarbonate + AMP + 21 Coenzyme A + Cluster22_t1pks + 13 H2O + 22 Nicotinamide adenine dinucleotide phosphate  (cytoplasm)
   Genes: XNR_RS29035 and XNR_RS29030 and XNR_RS29015 and XNR_RS29105 and XNR_RS28970 and XNR_RS29075 and XNR_RS29060 and XNR_RS29020 and XNR_RS29050 and XNR_RS29025

20. Transport_Cluster22_t1pks
   Cluster22_t1pks [cytoplasm] -> Cluster22_t1pks [extracellular]

21. Ex_Cluster22_t1pks
   Cluster22_t1pks + Cluster22 t1pks e ->  (extracellular)

22. Cluster23_nrps_t1pks_lantipeptide
   5 ATP + 2 Malonyl-CoA + L-Proline + 2 Phenylacetic acid + L-Threonine + L-Leucine -> 5 Diphosphate + 5 H2O + 2 Bicarbonate + 5 AMP + 2 Coenzyme A + Cluster23_nrps_t1pks_lantipeptide  (cytoplasm)
   Genes: XNR_RS29155 and XNR_RS29105 and XNR_RS29225 and XNR_RS29200 and XNR_RS29195 and XNR_RS29190 and XNR_RS29205 and XNR_RS29300 and XNR_RS29210 and XNR_RS29235

23. Transport_Cluster23_nrps_t1pks_lantipeptide
   Cluster23_nrps_t1pks_lantipeptide [cytoplasm] -> Cluster23_nrps_t1pks_lantipeptide [extracellular]

24. Ex_Cluster23_nrps_t1pks_lantipeptide
   Cluster23_nrps_t1pks_lantipeptide + Cluster23 nrps t1pks lantipeptide e ->  (extracellular)

25. Cluster24_t1pks
   ATP + Glycine + 2 Malonyl-CoA -> Diphosphate + 2 Coenzyme A + 2 Bicarbonate + AMP + Cluster24_t1pks + H2O  (cytoplasm)
   Genes: XNR_RS29360 and XNR_RS29345 and XNR_RS29330 and XNR_RS29335 and XNR_RS29325 and XNR_RS29300

26. Transport_Cluster24_t1pks
   Cluster24_t1pks [cytoplasm] -> Cluster24_t1pks [extracellular]

27. Ex_Cluster24_t1pks
   Cluster24_t1pks + Cluster24 t1pks e ->  (extracellular)

Genes: XNR_RS00095, XNR_RS00155, XNR_RS00120, XNR_RS00080, XNR_RS00110, XNR_RS00105, XNR_RS00115, XNR_RS00980, XNR_RS01005, XNR_RS00995, XNR_RS04905, XNR_RS04960, XNR_RS04870, XNR_RS04880, XNR_RS04815, XNR_RS15590, XNR_RS17100, XNR_RS17095, XNR_RS17110, XNR_RS17105, XNR_RS19570, XNR_RS29035, XNR_RS29030, XNR_RS29015, XNR_RS29105, XNR_RS28970, XNR_RS29075, XNR_RS29060, XNR_RS29020, XNR_RS29050, XNR_RS29025, XNR_RS29155, XNR_RS29225, XNR_RS29200, XNR_RS29195, XNR_RS29190, XNR_RS29205, XNR_RS29300, XNR_RS29210, XNR_RS29235, XNR_RS29360, XNR_RS29345, XNR_RS29330, XNR_RS29335, XNR_RS29325